D-Amino acid metabolism - Bartonella henselae BM1374165
KEGG pathway bhs00470
Organism: Bartonella henselae BM1374165 (Prokaryotes > Bacteria > Alphaproteobacteria > Bartonella)
Derived from the reference map by orthology, which does not show that the pathway is active here.
Class: Metabolism > Metabolism of other amino acids

## Reactions
  L-Alanine <=> D-Alanine (R00401, EC 5.1.1.1). Catalysed by alanine racemase: alr (BM1374165_01328).
  D-Alanine => D-Alanyl-D-alanine. ATP + 2 D-Alanine <=> ADP + Orthophosphate + D-Alanyl-D-alanine (R01150, EC 6.3.2.4). Catalysed by D-alanine-D-alanine ligase: ddl (BM1374165_01161).
  D-Glutamine => D-Glutamate. D-Glutamine + H2O <=> D-Glutamate + Ammonia (R01579, EC 3.5.1.2). Catalysed by phosphoribosylformylglycinamidine synthase subunit PurQ / glutaminase: purQ (BM1374165_01021).
  D-Glutamate => UDP-N-acetylmuramoyl-L-alanyl-D-glutamate. ATP + UDP-N-acetylmuramoyl-L-alanine + D-Glutamate <=> ADP + Orthophosphate + UDP-N-acetylmuramoyl-L-alanyl-D-glutamate (R02783, EC 6.3.2.9). Catalysed by UDP-N-acetylmuramoylalanine--D-glutamate ligase: murD (BM1374165_01166).
  L-Glutamate <=> D-Glutamate (R00260, EC 5.1.1.3). Catalysed by glutamate racemase: murI (BM1374165_00922).
  LL-2,6-Diaminoheptanedioate <=> meso-2,6-Diaminoheptanedioate (R02735, EC 5.1.1.7). Catalysed by diaminopimelate epimerase: dapF (BM1374165_01715).
  meso-2,6-Diaminoheptanedioate => L-Lysine. meso-2,6-Diaminoheptanedioate <=> L-Lysine + CO2 (R00451, EC 4.1.1.20). Catalysed by diaminopimelate decarboxylase: lysA (BM1374165_01671).
